AGORA2 Bacillus cereus BAG3O 1: Fatty acid oxidation
Organism: Bacillus cereus BAG3O 1
14 reactions and 26 genes.

1. acetyl-CoA C-acyltransferase (butanoyl-CoA) (r), EC 2.3.1.16
   Acetyl-CoA + Butanoyl-CoA ⇌ 3-Oxohexanoyl-CoA + Coenzyme A  (cytosol)
   Genes: KQ1_RS28715 or (KQ1_RS17840 or KQ1_RS20140 or KQ1_RS27145) or (KQ1_RS27145 or WP_016135147.1 or WP_001206340.1 or KQ1_RS17840 or WP_016085455.1 or KQ1_RS20140 or WP_016086473.1)

2. acetyl-CoA C-acyltransferase (hexanoyl-CoA) (r), EC 2.3.1.16
   Acetyl-CoA + Hexanoyl-CoA (n-C6:0CoA) ⇌ 3-Oxooctanoyl-CoA + Coenzyme A  (cytosol)
   Genes: KQ1_RS28715 or (KQ1_RS27145 or KQ1_RS20140 or KQ1_RS17840)

3. acetyl-CoA C-acyltransferase (octanoyl-CoA) (r), EC 2.3.1.16
   Acetyl-CoA + Octanoyl-CoA (n-C8:0CoA) ⇌ 3-Oxodecanoyl-CoA + Coenzyme A  (cytosol)
   Genes: KQ1_RS28715 or (KQ1_RS27145 or KQ1_RS17840 or KQ1_RS20140)

4. acetyl-CoA C-acyltransferase (decanoyl-CoA) (r), EC 2.3.1.16
   Acetyl-CoA + Decanoyl-CoA (n-C10:0CoA) ⇌ 3-Oxododecanoyl-CoA + Coenzyme A  (cytosol)
   Genes: KQ1_RS28715 or (KQ1_RS17840 or KQ1_RS20140 or KQ1_RS27145)

5. acetyl-CoA C-acyltransferase (dodecanoyl-CoA) (r), EC 2.3.1.16
   Acetyl-CoA + Dodecanoyl-CoA (n-C12:0CoA) ⇌ 3-Oxotetradecanoyl-CoA + Coenzyme A  (cytosol)
   Genes: KQ1_RS28715 or (KQ1_RS27145 or KQ1_RS20140 or KQ1_RS17840)

6. acetyl-CoA C-acyltransferase (tetradecanoyl-CoA) (r), EC 2.3.1.16
   Acetyl-CoA + Tetradecanoyl-CoA (n-C14:0CoA) ⇌ 3-oxopalmitoyl-CoA(4-) + Coenzyme A  (cytosol)
   Genes: KQ1_RS28715 or (KQ1_RS17840 or KQ1_RS20140 or KQ1_RS27145)

7. O-Acylcarnitine acylhydrolase
   Water + O-Acylcarnitine ⇌ R total + L-Carnitine + proton  (cytosol)
   Genes: KQ1_RS16730 or WP_016135029.1

8. Acetyl Coenzyme A Carboxylase, EC 6.4.1.2
   Acetyl-CoA + ATP + Bicarbonate → ADP + proton + Malonyl-CoA + hydrogenphosphate  (cytosol)
   Genes: KQ1_RS02160 or KQ1_RS02605

9. Malonyl Coenzyme A-Acp Transacylase, EC 2.3.1.85
   acyl carrier protein + Malonyl-CoA ⇌ Coenzyme A + Malonyl-[acyl-carrier protein]  (cytosol)
   Genes: WP_016086596.1 or KQ1_RS19260

10. Acetyl Coenzyme A Acp Transacylase, EC 2.3.1.38
   acyl carrier protein + Acetyl-CoA ⇌ Acetyl-ACP + Coenzyme A  (cytosol)
   Genes: (KQ1_RS25450 or KQ1_RS05700) and (KQ1_RS05695 or KQ1_RS08650 or KQ1_RS09195)

11. (3S)-3-Hydroxyacyl-CoA:NAD+ oxidoreductase
   (S)-3-Hydroxyacyl-CoA + Nicotinamide adenine dinucleotide ⇌ 3-Oxoacyl-CoA + proton + Nicotinamide adenine dinucleotide - reduced  (cytosol)
   Genes: KQ1_RS27150

12. (3R)-3-Hydroxyacyl-CoA:NADP+ oxidoreductase
   Nicotinamide adenine dinucleotide phosphate + (R)-3-Hydroxyacyl-CoA ⇌ 3-Oxoacyl-CoA + proton + Nicotinamide adenine dinucleotide phosphate - reduced  (cytosol)
   Genes: KQ1_RS06360 or WP_016088791.1

13. (S)-3-Hydroxybutanoyl-CoA:NADP+ oxidoreductase
   3-Hydroxybutanoyl-CoA + Nicotinamide adenine dinucleotide phosphate ⇌ Acetoacetyl-CoA + 2 proton + Nicotinamide adenine dinucleotide phosphate - reduced  (cytosol)
   Genes: KQ1_RS28710 or WP_000538860.1

14. Palmitoyl-CoA:retinol O-acyltransferase
   O2 + Palmitoyl-CoA (n-C16:0CoA) + All-trans-Retinol → Retinyl Palmitate + Coenzyme A + Water  (cytosol)
   Genes: WP_016085418.1 or KQ1_RS28940

Genes: KQ1_RS28715, KQ1_RS17840, KQ1_RS20140, KQ1_RS27145, WP_016135147.1, WP_001206340.1, WP_016085455.1, WP_016086473.1, KQ1_RS16730, WP_016135029.1, KQ1_RS02160, KQ1_RS02605, KQ1_RS25450, KQ1_RS05700, KQ1_RS05695, KQ1_RS08650, KQ1_RS09195, KQ1_RS27150, KQ1_RS06360, WP_016088791.1, KQ1_RS28710, WP_000538860.1, WP_016086596.1, KQ1_RS19260, WP_016085418.1, KQ1_RS28940